Generated by homology with MetaCyc database (JunGeng/Microbiota-D3): type IV lipoteichoic acid biosynthesis (S. pneumoniae)
Organism: Hoylesella buccalis ATCC 35310
3 reactions and 5 genes.

1. (Chol-P-GalNAc)-GalNAc-Rbo-P-Glc-AATGal-PP-undecaprenol phosphocholine transferase (RXN-18047)
   CDP-choline + (Chol-P-GalNAc)-GalNAc-(Rib-ol)-P-Glc-AATGal-PP-undecaprenol => CMP + (Chol-P-GalNAc)-(Chol-P-GalNAc)-(Rib-ol)-P-Glc-AATGal-PP-undecaprenol + H+  (system)
   Genes: WP_004349301.1

2. Glc-AATGal-PP-undecaprenol phosphoribityltransferase (RXN-18043)
   CDP-ribitol + Glc-AATGal-PP-undecaprenol => CMP + (Rib-ol)-P-Glc-AATGal-PP-undecaprenol + H+  (system)
   Genes: WP_004347349.1

3. Rbo-P-Glc-AATGal-PP-undecaprenol N-acetyl-D-galactosamine transferase (RXN-18044)
   UDP-N-acetyl-alpha-D-galactosamine + (Rib-ol)-P-Glc-AATGal-PP-undecaprenol => GalNAc-(Rib-ol)-P-Glc-AATGal-PP-undecaprenol + H+ + UDP  (system)
   Genes: WP_004349856.1 or WP_004350002.1 or WP_040562268.1